One subsystem of Path2Models BMID000000142504, a genome-scale metabolic model of Enterococcus faecalis str. Symbioflor 1: 1 reaction and 1 gene.
The model assigns no subsystems; reactions are grouped by the KEGG pathway of their KEGG reaction, so a group may be only a fragment of its pathway. Arrows are two-way because the pipeline did not curate directions.

1. delta2-isopentenyl-diphosphate:tRNA isopentenyltransferase, EC 2.5.1.75, 2.5.1.8
   Dimethylallyl diphosphate + polynucleotide <-> diphosphate(3-) + tRNA containing 6-isopentenyladenosine  (intracellular)
   Genes: EFS1_1763

Subsystem: Zeatin biosynthesis